One subsystem of AGORA2 Delftia acidovorans CCUG 274B, a genome-scale metabolic model of Delftia acidovorans CCUG 274B, version 2.01: 197 reactions and 78 genes (part 2 of 2).

- 1-isotetradecanoyl-sn-glycerol 3-phosphate (12-methyl-tridecanoyl, iso-C14) + fa1coa,Iso-C14:0 CoA Isotetradecanoyl-CoA => Coenzyme A + proton + 1,2-diisotetradecanoyl-sn-glycerol 3-phosphate (12-methyl-tridecanoyl, iso-C14) in the cytosol. isotetradecanoyl-1-acylglycerol-3-phosphate O-acyltransferase (EC 2.3.1.51), encoded by WP_016446474.1 or WP_016447928.1 or HMPREF9701_RS04080.
- CTP + proton + 1,2-diisotetradecanoyl-sn-glycerol 3-phosphate (12-methyl-tridecanoyl, iso-C14) => CDP-1,2-diisotetradecanoylglycerol (12-methyl-tridecanoyl, iso-C14) + Diphosphate in the cytosol. isotetradecanoyl-phosphatidate cytidylyltransferase (EC 2.7.7.41), encoded by HMPREF9701_RS30780 or WP_016447485.1.
- CDP-1,2-diisotetradecanoylglycerol (12-methyl-tridecanoyl, iso-C14) + Glycerol 3-phosphate => CMP + proton + Phosphatidylglycerophosphate (12-methyltridecanoyl, iso-C14) in the cytosol. isotetradecanoyl-CDPdiacylglycerolsn-glycerol-3-phosphate 3-phosphatidyltransferase (EC 2.7.8.5), encoded by WP_026062576.1 or HMPREF9701_RS01990.
- Water + Phosphatidylglycerophosphate (12-methyltridecanoyl, iso-C14) => Phosphatidylglycerol (12-methyltridecanoyl, iso-C14) + hydrogenphosphate in the cytosol. isotetradecanoyl-Phosphatidylglycerophosphate phosphohydrolase (EC 3.1.3.27), encoded by HMPREF9701_RS23355 or WP_034348075.1.
- CDP-1,2-diisotetradecanoylglycerol (12-methyl-tridecanoyl, iso-C14) + L-serine => CMP + proton + Phosphatidylserine (12-methyl-tridecanoyl, iso-C14) in the cytosol. isotetradecanoyl-CDPdiacylglycerol-serine O-phosphatidyltransferase (EC 2.7.8.8), encoded by HMPREF9701_RS30385 or WP_012206663.1.
- proton + Phosphatidylserine (12-methyl-tridecanoyl, iso-C14) => Carbon dioxide + Phosphatidylethanolamine (12-methyl-tridecanoyl, iso-C14) in the cytosol. isotetradecanoyl-phosphatidylserine decarboxylase (EC 4.1.1.65), encoded by WP_026062786.1 or HMPREF9701_RS06480.
- Glycerol 3-phosphate + proton + fa3coa,Iso-C15:0 CoA Isopentadecanoyl-CoA => 1-isopentadecanoyl-sn-glycerol 3-phosphate (13-methyl-tetradecanoyl, iso-C15) + Coenzyme A in the cytosol. isopentadecanoyl-glycerol-3-phosphate O-acyltransferase (EC 2.3.1.15), encoded by WP_016449240.1 or (HMPREF9701_RS03415 and HMPREF9701_RS13410).
- 1-isopentadecanoyl-sn-glycerol 3-phosphate (13-methyl-tetradecanoyl, iso-C15) + fa3coa,Iso-C15:0 CoA Isopentadecanoyl-CoA => Coenzyme A + proton + 1,2-diisopentadecanoyl-sn-glycerol 3-phosphate (13-methyl-tetradecanoyl, iso-C15) in the cytosol. isopentadecanoyl-1-acylglycerol-3-phosphate O-acyltransferase (EC 2.3.1.51), encoded by HMPREF9701_RS04080 or WP_016447928.1 or WP_016446474.1.
- CTP + proton + 1,2-diisopentadecanoyl-sn-glycerol 3-phosphate (13-methyl-tetradecanoyl, iso-C15) => CDP-1,2-diisopentadecanoylglycerol (13-methyl-tetradecanoyl, iso-C15) + Diphosphate in the cytosol. isopentadecanoyl-phosphatidate cytidylyltransferase (EC 2.7.7.41), encoded by HMPREF9701_RS30780 or WP_016447485.1.
- CDP-1,2-diisopentadecanoylglycerol (13-methyl-tetradecanoyl, iso-C15) + Glycerol 3-phosphate => CMP + proton + Phosphatidylglycerophosphate (13-methyltetradecanoyl, iso-C15) in the cytosol. isopentadecanoyl-CDPdiacylglycerolsn-glycerol-3-phosphate 3-phosphatidyltransferase (EC 2.7.8.5), encoded by HMPREF9701_RS01990 or WP_026062576.1.
- Water + Phosphatidylglycerophosphate (13-methyltetradecanoyl, iso-C15) => Phosphatidylglycerol (13-methyltetradecanoyl, iso-C15) + hydrogenphosphate in the cytosol. isopentadecanoyl-Phosphatidylglycerophosphate phosphohydrolase (EC 3.1.3.27), encoded by WP_034348075.1 or HMPREF9701_RS23355.
- CDP-1,2-diisopentadecanoylglycerol (13-methyl-tetradecanoyl, iso-C15) + L-serine => CMP + proton + Phosphatidylserine (13-methyl-tetradecanoyl, iso-C15) in the cytosol. isopentadecanoyl-CDPdiacylglycerol-serine O-phosphatidyltransferase (EC 2.7.8.8), encoded by WP_012206663.1 or HMPREF9701_RS30385.
- proton + Phosphatidylserine (13-methyl-tetradecanoyl, iso-C15) => Carbon dioxide + Phosphatidylethanolamine (13-methyl-tetradecanoyl, iso-C15) in the cytosol. isopentadecanoyl-phosphatidylserine decarboxylase (EC 4.1.1.65), encoded by HMPREF9701_RS06480 or WP_026062786.1.
- Glycerol 3-phosphate + proton + fa6coa,Iso-C16:0 CoA Isohexadecanoyl-CoA => 1-isohexadecanoyl-sn-glycerol 3-phosphate (14-methyl-pentadecanoyl, iso-C16) + Coenzyme A in the cytosol. isohexadecanoyl-glycerol-3-phosphate O-acyltransferase (EC 2.3.1.15), encoded by WP_016449240.1 or (HMPREF9701_RS03415 and HMPREF9701_RS13410).
- 1-isohexadecanoyl-sn-glycerol 3-phosphate (14-methyl-pentadecanoyl, iso-C16) + fa6coa,Iso-C16:0 CoA Isohexadecanoyl-CoA => Coenzyme A + proton + 1,2-diisohexadecanoyl-sn-glycerol 3-phosphate (14-methyl-pentadecanoyl, iso-C16) in the cytosol. isohexadecanoyl-1-acylglycerol-3-phosphate O-acyltransferase (EC 2.3.1.51), encoded by WP_016446474.1 or HMPREF9701_RS04080 or WP_016447928.1.
- CTP + proton + 1,2-diisohexadecanoyl-sn-glycerol 3-phosphate (14-methyl-pentadecanoyl, iso-C16) => CDP-1,2-diisohexadecanoylglycerol (14-methyl-pentadecanoyl, iso-C16) + Diphosphate in the cytosol. isohexadecanoyl-phosphatidate cytidylyltransferase (EC 2.7.7.41), encoded by WP_016447485.1 or HMPREF9701_RS30780.
- CDP-1,2-diisohexadecanoylglycerol (14-methyl-pentadecanoyl, iso-C16) + Glycerol 3-phosphate => CMP + proton + Phosphatidylglycerophosphate (14-methylpentadecanoyl, iso-C16) in the cytosol. isohexadecanoyl-CDPdiacylglycerolsn-glycerol-3-phosphate 3-phosphatidyltransferase (EC 2.7.8.5), encoded by HMPREF9701_RS01990 or WP_026062576.1.
- Water + Phosphatidylglycerophosphate (14-methylpentadecanoyl, iso-C16) => Phosphatidylglycerol (14-methylpentadecanoyl, iso-C16) + hydrogenphosphate in the cytosol. isohexadecanoyl-Phosphatidylglycerophosphate phosphohydrolase (EC 3.1.3.27), encoded by WP_034348075.1 or HMPREF9701_RS23355.
- CDP-1,2-diisohexadecanoylglycerol (14-methyl-pentadecanoyl, iso-C16) + L-serine => CMP + proton + Phosphatidylserine (14-methyl-pentadecanoyl, iso-C16) in the cytosol. isohexadecanoyl-CDPdiacylglycerol-serine O-phosphatidyltransferase (EC 2.7.8.8), encoded by HMPREF9701_RS30385 or WP_012206663.1.
- proton + Phosphatidylserine (14-methyl-pentadecanoyl, iso-C16) => Carbon dioxide + Phosphatidylethanolamine (14-methyl-pentadecanoyl, iso-C16) in the cytosol. isohexadecanoyl-phosphatidylserine decarboxylase (EC 4.1.1.65), encoded by HMPREF9701_RS06480 or WP_026062786.1.
- Glycerol 3-phosphate + fa11coa, Iso-C17:0 CoA Isoheptadecanoyl-CoA => 1-isoheptadecanoyl-sn-glycerol 3-phosphate (15-methyl-hexadecanoyl, iso-C17) + Coenzyme A in the cytosol. isoheptadecanoyl-glycerol-3-phosphate O-acyltransferase (EC 2.3.1.15), encoded by WP_016449240.1 or (HMPREF9701_RS03415 and HMPREF9701_RS13410).
- 1-isoheptadecanoyl-sn-glycerol 3-phosphate (15-methyl-hexadecanoyl, iso-C17) + fa11coa, Iso-C17:0 CoA Isoheptadecanoyl-CoA => Coenzyme A + 1,2-diisoheptadecanoyl-sn-glycerol 3-phosphate (15-methyl-hexadecanoyl, iso-C17) in the cytosol. isoheptadecanoyl-1-acylglycerol-3-phosphate O-acyltransferase (EC 2.3.1.51), encoded by WP_016447928.1 or HMPREF9701_RS04080 or WP_016446474.1.
- CTP + proton + 1,2-diisoheptadecanoyl-sn-glycerol 3-phosphate (15-methyl-hexadecanoyl, iso-C17) => CDP-1,2-diisoheptadecanoylglycerol (15-methyl-hexadecanoyl, iso-C17) + Diphosphate in the cytosol. isoheptadecanoyl-phosphatidate cytidylyltransferase (EC 2.7.7.41), encoded by HMPREF9701_RS30780 or WP_016447485.1.
- CDP-1,2-diisoheptadecanoylglycerol (15-methyl-hexadecanoyl, iso-C17) + Glycerol 3-phosphate => CMP + proton + Phosphatidylglycerophosphate (15-methyl-hexadecanoyl, iso-C17) in the cytosol. isoheptadecanoyl-CDPdiacylglycerolsn-glycerol-3-phosphate 3-phosphatidyltransferase (EC 2.7.8.5), encoded by HMPREF9701_RS01990 or WP_026062576.1.
- Water + Phosphatidylglycerophosphate (15-methyl-hexadecanoyl, iso-C17) => Phosphatidylglycerol (15-methyl-hexadecanoyl, iso-C17) + hydrogenphosphate in the cytosol. isoheptadecanoyl-Phosphatidylglycerophosphate phosphohydrolase (EC 3.1.3.27), encoded by WP_034348075.1 or HMPREF9701_RS23355.
- CDP-1,2-diisoheptadecanoylglycerol (15-methyl-hexadecanoyl, iso-C17) + L-serine => CMP + proton + Phosphatidylserine (15-methyl-hexadecanoyl, iso-C17) in the cytosol. isoheptadecanoyl-CDPdiacylglycerol-serine O-phosphatidyltransferase (EC 2.7.8.8), encoded by HMPREF9701_RS30385 or WP_012206663.1.
- proton + Phosphatidylserine (15-methyl-hexadecanoyl, iso-C17) => Carbon dioxide + Phosphatidylethanolamine (15-methyl-hexadecanoyl, iso-C17) in the cytosol. isoheptadecanoyl-phosphatidylserine decarboxylase (EC 4.1.1.65), encoded by HMPREF9701_RS06480 or WP_026062786.1.
- Glycerol 3-phosphate + Nicotinamide adenine dinucleotide <=> Dihydroxyacetone phosphate + proton + Nicotinamide adenine dinucleotide - reduced in the cytosol. Glycerol-3-Phosphate Dehydrogenase (NAD) (EC 1.1.1.94), encoded by HMPREF9701_RS12385 or HMPREF9701_RS12385.
- Dihydroxyacetone phosphate + Water => glycerone + hydrogenphosphate in the cytosol. Alkaline Phosphatase (EC 3.1.3.1), encoded by WP_016445549.1 or HMPREF9701_RS10620 or HMPREF9701_RS12000 or HMPREF9701_RS10625 or WP_016445550.1.
- ATP + glycerone => ADP + Dihydroxyacetone phosphate + proton in the cytosol. dihydroxyacetone kinase (EC 2.7.1.29), encoded by HMPREF9701_RS05870.
- Glycerol 3-phosphate + Nicotinamide adenine dinucleotide phosphate => Dihydroxyacetone phosphate + proton + Nicotinamide adenine dinucleotide phosphate - reduced in the cytosol. glycerol-3-phosphate dehydrogenase (NADP) (EC 1.1.1.94), encoded by HMPREF9701_RS12385 or HMPREF9701_RS12385.
- Glycerol 3-phosphate + Ubiquinone-8 => Dihydroxyacetone phosphate + Ubiquinol-8 in the cytosol. glycerol-3-phosphate dehydrogenase (ubiquinone-8) (EC 1.1.99.5), encoded by HMPREF9701_RS24960 or WP_016446627.1 or WP_016449171.1 or HMPREF9701_RS12995 or WP_016449063.1.
- Flavin adenine dinucleotide oxidized + Glycerol 3-phosphate => Dihydroxyacetone phosphate + Flavin adenine dinucleotide reduced in the cytosol. glycerol 3 phosphate dehydrogenase FAD irreversible, encoded by WP_016449171.1 or WP_016446627.1 or HMPREF9701_RS24960 or WP_016449063.1 or HMPREF9701_RS12995.
- Glycerophosphodiester + Water <=> Glycerol 3-phosphate + proton + alcohol in the cytosol. Glycerophosphodiester glycerophosphohydrolase, encoded by WP_016445664.1.
- CDP-1,2-ditetradecanoylglycerol + L-serine => CMP + proton + phosphatidylserine (ditetradecanoyl, n-C14:0) in the cytosol. Phosphatidylserine syntase (n-C14:0) (EC 2.7.8.8), encoded by HMPREF9701_RS30385 or WP_012206663.1.
- proton + phosphatidylserine (ditetradecanoyl, n-C14:0) => Carbon dioxide + phosphatidylethanolamine (ditetradecanoyl, n-C14:0) in the cytosol. Phosphatidylserine decarboxylase (n-C14:0) (EC 4.1.1.65), encoded by WP_026062786.1 or HMPREF9701_RS06480.
- N-Acyl-L-amino acid + Water <=> R total + proton + L-2-Amino acid in the cytosol. N-Acyl-L-amino-acid amidohydrolase, encoded by WP_016445942.1.
- D-Galactosyldiacylglycerol + 2 Water <=> Galactosylglycerol + 2 R total + 2 proton in the cytosol. 1,2-Diacyl-3-beta-D-galactosyl-sn-glycerol acylhydrolase, encoded by WP_016445435.1.
- 1-Alkyl-2-acetyl-sn-glycerol + CDPcholine <=> 2-Acetyl-1-alkyl-sn-glycero-3-phosphocholine + CMP + proton in the cytosol. CDP-choline:1-alkyl-2-acetylglycerol cholinephosphotransferase, encoded by WP_016445909.1 or HMPREF9701_RS16555.
- ATP + Coenzyme A + Pimelate => AMP + Pimeloyl-CoA + Diphosphate in the cytosol. 6-carboxyhexanoate-CoA ligase (EC 6.2.1.14), no gene assigned.
- 1,2-Diacyl-sn-glycerol (didodecanoyl, n-C12:0) + ATP => ADP + proton + 1,2-didodecanoyl-sn-glycerol 3-phosphate in the cytosol. diacylglycerol kinase (n-C12:0) (EC 2.7.1.107), encoded by HMPREF9701_RS31625 or WP_051170571.1 or HMPREF9701_RS30425 or WP_016447420.1.
- 1,2-Diacyl-sn-glycerol (ditetradecanoyl, n-C14:0) + ATP => ADP + proton + 1,2-ditetradecanoyl-sn-glycerol 3-phosphate in the cytosol. diacylglycerol kinase (n-C14:0) (EC 2.7.1.107), encoded by HMPREF9701_RS31625 or WP_051170571.1 or HMPREF9701_RS30425 or WP_016447420.1.
- 1,2-Diacyl-sn-glycerol (ditetradec-7-enoyl, n-C14:1) + ATP => ADP + proton + 1,2-ditetradec-7-enoyl-sn-glycerol 3-phosphate in the cytosol. diacylglycerol kinase (n-C14:1) (EC 2.7.1.107), encoded by WP_016447420.1 or HMPREF9701_RS30425 or WP_051170571.1 or HMPREF9701_RS31625.
- 1,2-Diacyl-sn-glycerol (dihexadecanoyl, n-C16:0) + ATP => ADP + proton + 1,2-dihexadecanoyl-sn-glycerol 3-phosphate in the cytosol. diacylglycerol kinase (n-C16:0) (EC 2.7.1.107), encoded by WP_016447420.1 or WP_051170571.1 or HMPREF9701_RS30425 or HMPREF9701_RS31625.
- 1,2-Diacyl-sn-glycerol (dihexadec-9-enoyl, n-C16:1) + ATP => ADP + proton + 1,2-dihexadec-9-enoyl-sn-glycerol 3-phosphate in the cytosol. diacylglycerol kinase (n-C16:1) (EC 2.7.1.107), encoded by WP_016447420.1 or WP_051170571.1 or HMPREF9701_RS31625 or HMPREF9701_RS30425.
- 1,2-Diacyl-sn-glycerol (dioctadecanoyl, n-C18:0) + ATP => ADP + proton + 1,2-dioctadecanoyl-sn-glycerol 3-phosphate in the cytosol. diacylglycerol kinase (n-C18:0) (EC 2.7.1.107), encoded by HMPREF9701_RS31625 or WP_051170571.1 or HMPREF9701_RS30425 or WP_016447420.1.
- 1,2-Diacyl-sn-glycerol (dioctadec-11-enoyl, n-C18:1) + ATP => ADP + proton + 1,2-dioctadec-11-enoyl-sn-glycerol 3-phosphate in the cytosol. diacylglycerol kinase (n-C18:1) (EC 2.7.1.107), encoded by HMPREF9701_RS31625 or WP_051170571.1 or HMPREF9701_RS30425 or WP_016447420.1.
- Glycerol 1,2-cyclic phosphate + Water <=> DL-Glyceryl 1-phosphate in the cytosol. Glycerol 1,2-cyclic phosphate 2-glycerophosphohydrolase, encoded by WP_016445664.1.
- sn-Glycero-3-phosphocholine + Water => Choline + Glycerol 3-phosphate + proton in the cytosol. Glycerophosphodiester Phosphodiesterase (Glycerophosphocholine) (EC 3.1.4.2, 3.1.4.46), encoded by (HMPREF9701_RS01160 or HMPREF9701_RS29415 or WP_016447242.1 or HMPREF9701_RS08360 or WP_016448700.1 or HMPREF9701_RS11275) or WP_016445664.1.
- Choline + Nicotinamide adenine dinucleotide phosphate <=> betaine aldehyde + proton + Nicotinamide adenine dinucleotide phosphate - reduced in the cytosol. Choline dehydrogenase (NADP), encoded by HMPREF9701_RS07550 or HMPREF9701_RS01940 or HMPREF9701_RS26720 or WP_017404918.1 or WP_034400218.1 or HMPREF9701_RS30485 or WP_016450258.1 or HMPREF9701_RS20380 or WP_012203153.1.
- cholesterol + Phosphatidylcholine => lysophosphatidylcholine + cholesterol ester in the cytosol. Phosphatidylcholine:Sterol O-Acyltransferase (EC 2.3.1.43), encoded by WP_016449050.1 or HMPREF9701_RS12310.
- 2-Acyl-Sn-Glycero-3-Phosphocholine <=> lysophosphatidylcholine in the cytosol. Lysolecithin 2,3-acylmutase, encoded by HMPREF9701_RS30680 or WP_016447467.1.
- acetylcholine + Water => Acetate + Choline + proton in the cytosol. Acetylcholinesterase (EC 3.1.1.7, 3.1.1.8), encoded by WP_016450571.1.
- 1,2-Dianteisoheptadecanoyl-sn-glycerol + ATP => ADP + proton + 1,2-dianteisoheptadecanoyl-sn-glycerol 3-phosphate (14-methyl-hexadecanoyl, anteiso-C17) in the cytosol. anteisoheptadecanoyl-Diacylglycerol kinase (EC 2.7.1.107), encoded by WP_016447420.1 or HMPREF9701_RS30425 or WP_051170571.1 or HMPREF9701_RS31625.
- 1,2-Dianteisopentadecanoyl-sn-glycerol + ATP => ADP + proton + 1,2-dianteisopentadecanoyl-sn-glycerol 3-phosphate (12-methyl-tetradecanoyl, anteiso-C15) in the cytosol. anteisopentadecanoyl-Diacylglycerol kinase (EC 2.7.1.107), encoded by WP_051170571.1 or HMPREF9701_RS30425 or HMPREF9701_RS31625 or WP_016447420.1.
- 1,2-Diisoheptadecanoyl-sn-glycerol + ATP => ADP + proton + 1,2-diisoheptadecanoyl-sn-glycerol 3-phosphate (15-methyl-hexadecanoyl, iso-C17) in the cytosol. isoheptadecanoyl-Diacylglycerol kinase (EC 2.7.1.107), encoded by HMPREF9701_RS31625 or WP_051170571.1 or HMPREF9701_RS30425 or WP_016447420.1.
- 1,2-Diisohexadecanoyl-sn-glycerol + ATP => ADP + proton + 1,2-diisohexadecanoyl-sn-glycerol 3-phosphate (14-methyl-pentadecanoyl, iso-C16) in the cytosol. isohexadecanoyl-Diacylglycerol kinase (EC 2.7.1.107), encoded by WP_016447420.1 or WP_051170571.1 or HMPREF9701_RS31625 or HMPREF9701_RS30425.
- 1,2-Diisopentadecanoyl-sn-glycerol + ATP => ADP + proton + 1,2-diisopentadecanoyl-sn-glycerol 3-phosphate (13-methyl-tetradecanoyl, iso-C15) in the cytosol. isopentadecanoyl-Diacylglycerol kinase (EC 2.7.1.107), encoded by HMPREF9701_RS31625 or WP_051170571.1 or HMPREF9701_RS30425 or WP_016447420.1.
- 1,2-Diisotetradecanoyl-sn-glycerol + ATP => ADP + proton + 1,2-diisotetradecanoyl-sn-glycerol 3-phosphate (12-methyl-tridecanoyl, iso-C14) in the cytosol. isotetradecanoyl-Diacylglycerol kinase (EC 2.7.1.107), encoded by HMPREF9701_RS31625 or WP_051170571.1 or HMPREF9701_RS30425 or WP_016447420.1.
- 1-Acyl-sn-glycero-3-phosphoethanolamine (n-C12:0) + Water => laurate + sn-Glycero-3-phosphoethanolamine + proton in the cytosol. Lysophospholipase L1 (2-acylglycerophosphoethanolamine, n-C12:0) (EC 3.1.1.5), encoded by HMPREF9701_RS29395.
- sn-Glycero-3-phosphoethanolamine + Water => Ethanolamine + Glycerol 3-phosphate + proton in the cytosol. Glycerophosphodiester phosphodiesterase (Glycerophosphoethanolamine) (EC 3.1.4.46), encoded by (HMPREF9701_RS01160 or HMPREF9701_RS11275 or WP_016448700.1 or HMPREF9701_RS08360 or WP_016447242.1 or HMPREF9701_RS29415) or WP_016445664.1.
- 1-Acyl-sn-glycero-3-phosphoethanolamine (n-C14:0) + Water => sn-Glycero-3-phosphoethanolamine + proton + tetradecanoate (n-C14:0) in the cytosol. Lysophospholipase L1 (2-acylglycerophosphoethanolamine, n-C14:0) (EC 3.1.1.5), encoded by HMPREF9701_RS29395.
- 1-Acyl-sn-glycero-3-phosphoethanolamine (n-C14:1) + Water => sn-Glycero-3-phosphoethanolamine + proton + tetradecenoate (n-C14:1) in the cytosol. Lysophospholipase L1 (2-acylglycerophosphoethanolamine, n-C14:1) (EC 3.1.1.5), encoded by HMPREF9701_RS29395.
- 1-Acyl-sn-glycero-3-phosphoethanolamine (n-C16:0) + Water => sn-Glycero-3-phosphoethanolamine + proton + Hexadecanoate (n-C16:0) in the cytosol. Lysophospholipase L1 (2-acylglycerophosphoethanolamine, n-C16:0) (EC 3.1.1.5), encoded by HMPREF9701_RS29395.
- 1-Acyl-sn-glycero-3-phosphoethanolamine (n-C16:1) + Water => sn-Glycero-3-phosphoethanolamine + proton + Hexadecenoate (n-C16:1) in the cytosol. Lysophospholipase L1 (2-acylglycerophosphoethanolamine, n-C16:1) (EC 3.1.1.5), encoded by HMPREF9701_RS29395.
- 1-Acyl-sn-glycero-3-phosphoethanolamine (n-C18:0) + Water => sn-Glycero-3-phosphoethanolamine + proton + octadecanoate (n-C18:0) in the cytosol. Lysophospholipase L1 (2-acylglycerophosphoethanolamine, n-C18:0) (EC 3.1.1.5), encoded by HMPREF9701_RS29395.
- 1-Acyl-sn-glycero-3-phosphoethanolamine (n-C18:1) + Water => sn-Glycero-3-phosphoethanolamine + proton + octadecenoate (n-C18:1) in the cytosol. Lysophospholipase L1 (2-acylglycerophosphoethanolamine, n-C18:1) (EC 3.1.1.5), encoded by HMPREF9701_RS29395.
- 1-Acyl-sn-glycero-3-phosphoglycerol (n-C12:0) + Water => laurate + Glycerophosphoglycerol + proton in the cytosol. Lysophospholipase L1 (2-acylglycerophosphoglycerol, n-C12:0) (EC 3.1.1.5), encoded by HMPREF9701_RS29395.
- Glycerophosphoglycerol + Water => Glycerol 3-phosphate + Glycerol + proton in the cytosol. Glycerophosphodiester phosphodiesterase (Glycerophosphoglycerol) (EC 3.1.4.46), encoded by HMPREF9701_RS01160 or HMPREF9701_RS29415 or WP_016447242.1 or HMPREF9701_RS08360 or WP_016448700.1 or HMPREF9701_RS11275.
- 1-Acyl-sn-glycero-3-phosphoglycerol (n-C14:0) + Water => Glycerophosphoglycerol + proton + tetradecanoate (n-C14:0) in the cytosol. Lysophospholipase L1 (2-acylglycerophosphoglycerol, n-C14:0) (EC 3.1.1.5), encoded by HMPREF9701_RS29395.
- 1-Acyl-sn-glycero-3-phosphoglycerol (n-C14:1) + Water => Glycerophosphoglycerol + proton + tetradecenoate (n-C14:1) in the cytosol. Lysophospholipase L1 (2-acylglycerophosphoglycerol, n-C14:1) (EC 3.1.1.5), encoded by HMPREF9701_RS29395.
- 1-Acyl-sn-glycero-3-phosphoglycerol (n-C16:0) + Water => Glycerophosphoglycerol + proton + Hexadecanoate (n-C16:0) in the cytosol. Lysophospholipase L1 (2-acylglycerophosphoglycerol, n-C16:0) (EC 3.1.1.5), encoded by HMPREF9701_RS29395.
- 1-Acyl-sn-glycero-3-phosphoglycerol (n-C16:1) + Water => Glycerophosphoglycerol + proton + Hexadecenoate (n-C16:1) in the cytosol. Lysophospholipase L1 (2-acylglycerophosphoglycerol, n-C16:1) (EC 3.1.1.5), encoded by HMPREF9701_RS29395.
- 1-Acyl-sn-glycero-3-phosphoglycerol (n-C18:0) + Water => Glycerophosphoglycerol + proton + octadecanoate (n-C18:0) in the cytosol. Lysophospholipase L1 (2-acylglycerophosphoglycerol, n-C18:0) (EC 3.1.1.5), encoded by HMPREF9701_RS29395.
- 1-Acyl-sn-glycero-3-phosphoglycerol (n-C18:1) + Water => Glycerophosphoglycerol + proton + octadecenoate (n-C18:1) in the cytosol. Lysophospholipase L1 (2-acylglycerophosphoglycerol, n-C18:1) (EC 3.1.1.5), encoded by HMPREF9701_RS29395.
- 2-dodecanoyl-sn-glycerol 3-phosphate + Water => laurate + Glycerol 3-phosphate + 2 proton in the cytosol. Lysophospholipase L2 (2-acylglycerophosphotidate, n-C12:0) (EC 3.1.1.5), encoded by HMPREF9701_RS29395.
- 2-tetradecanoyl-sn-glycerol 3-phosphate + Water => Glycerol 3-phosphate + 2 proton + tetradecanoate (n-C14:0) in the cytosol. Lysophospholipase L2 (2-acylglycerophosphotidate, n-C14:0) (EC 3.1.1.5), encoded by HMPREF9701_RS29395.
- 2-tetradec-7-enoyl-sn-glycerol 3-phosphate + Water => Glycerol 3-phosphate + 2 proton + tetradecenoate (n-C14:1) in the cytosol. Lysophospholipase L2 (2-acylglycerophosphotidate, n-C14:1) (EC 3.1.1.5), encoded by HMPREF9701_RS29395.
- 2-hexadecanoyl-sn-glycerol 3-phosphate + Water => Glycerol 3-phosphate + 2 proton + Hexadecanoate (n-C16:0) in the cytosol. Lysophospholipase L2 (2-acylglycerophosphotidate, n-C16:0) (EC 3.1.1.5), encoded by HMPREF9701_RS29395.
- 2-hexadec-9-enoyl-sn-glycerol 3-phosphate + Water => Glycerol 3-phosphate + 2 proton + Hexadecenoate (n-C16:1) in the cytosol. Lysophospholipase L2 (2-acylglycerophosphotidate, n-C16:1) (EC 3.1.1.5), encoded by HMPREF9701_RS29395.
- 2-octadecanoyl-sn-glycerol 3-phosphate + Water => Glycerol 3-phosphate + 2 proton + octadecanoate (n-C18:0) in the cytosol. Lysophospholipase L2 (2-acylglycerophosphotidate, n-C18:0) (EC 3.1.1.5), encoded by HMPREF9701_RS29395.
- 2-octadec-11-enoyl-sn-glycerol 3-phosphate + Water => Glycerol 3-phosphate + 2 proton + octadecenoate (n-C18:1) in the cytosol. Lysophospholipase L2 (2-acylglycerophosphotidate, n-C18:1) (EC 3.1.1.5), encoded by HMPREF9701_RS29395.
- 2-Acyl-sn-glycero-3-phosphoethanolamine (n-C12:0) + Water => laurate + sn-Glycero-3-phosphoethanolamine + proton in the cytosol. Lysophospholipase L2 (2-acylglycerophosphoethanolamine, n-C12:0) (EC 3.1.1.5), encoded by HMPREF9701_RS29395.
- 2-Acyl-sn-glycero-3-phosphoethanolamine (n-C14:0) + Water => sn-Glycero-3-phosphoethanolamine + proton + tetradecanoate (n-C14:0) in the cytosol. Lysophospholipase L2 (2-acylglycerophosphoethanolamine, n-C14:0) (EC 3.1.1.5), encoded by HMPREF9701_RS29395.
- 2-Acyl-sn-glycero-3-phosphoethanolamine (n-C14:1) + Water => sn-Glycero-3-phosphoethanolamine + proton + tetradecenoate (n-C14:1) in the cytosol. Lysophospholipase L2 (2-acylglycerophosphoethanolamine, n-C14:1) (EC 3.1.1.5), encoded by HMPREF9701_RS29395.
- 2-Acyl-sn-glycero-3-phosphoethanolamine (n-C16:0) + Water => sn-Glycero-3-phosphoethanolamine + proton + Hexadecanoate (n-C16:0) in the cytosol. Lysophospholipase L2 (2-acylglycerophosphoethanolamine, n-C16:0) (EC 3.1.1.5), encoded by HMPREF9701_RS29395.
- 2-Acyl-sn-glycero-3-phosphoethanolamine (n-C16:1) + Water => sn-Glycero-3-phosphoethanolamine + proton + Hexadecenoate (n-C16:1) in the cytosol. Lysophospholipase L2 (2-acylglycerophosphoethanolamine, n-C16:1) (EC 3.1.1.5), encoded by HMPREF9701_RS29395.
- 2-Acyl-sn-glycero-3-phosphoethanolamine (n-C18:0) + Water => sn-Glycero-3-phosphoethanolamine + proton + octadecanoate (n-C18:0) in the cytosol. Lysophospholipase L2 (2-acylglycerophosphoethanolamine, n-C18:0) (EC 3.1.1.5), encoded by HMPREF9701_RS29395.
- 2-Acyl-sn-glycero-3-phosphoethanolamine (n-C18:1) + Water => sn-Glycero-3-phosphoethanolamine + proton + octadecenoate (n-C18:1) in the cytosol. Lysophospholipase L2 (2-acylglycerophosphoethanolamine, n-C18:1) (EC 3.1.1.5), encoded by HMPREF9701_RS29395.
- 2-Acyl-sn-glycero-3-phosphoglycerol (n-C12:0) + Water => laurate + Glycerophosphoglycerol + proton in the cytosol. Lysophospholipase L2 (2-acylglycerophosphoglycerol, n-C12:0) (EC 3.1.1.5), encoded by HMPREF9701_RS29395.
- 2-Acyl-sn-glycero-3-phosphoglycerol (n-C14:0) + Water => Glycerophosphoglycerol + proton + tetradecanoate (n-C14:0) in the cytosol. Lysophospholipase L2 (2-acylglycerophosphoglycerol, n-C14:0) (EC 3.1.1.5), encoded by HMPREF9701_RS29395.
- 2-Acyl-sn-glycero-3-phosphoglycerol (n-C14:1) + Water => Glycerophosphoglycerol + proton + tetradecenoate (n-C14:1) in the cytosol. Lysophospholipase L2 (2-acylglycerophosphoglycerol, n-C14:1) (EC 3.1.1.5), encoded by HMPREF9701_RS29395.
- 2-Acyl-sn-glycero-3-phosphoglycerol (n-C16:0) + Water => Glycerophosphoglycerol + proton + Hexadecanoate (n-C16:0) in the cytosol. Lysophospholipase L2 (2-acylglycerophosphoglycerol, n-C16:0) (EC 3.1.1.5), encoded by HMPREF9701_RS29395.
- 2-Acyl-sn-glycero-3-phosphoglycerol (n-C16:1) + Water => Glycerophosphoglycerol + proton + Hexadecenoate (n-C16:1) in the cytosol. Lysophospholipase L2 (2-acylglycerophosphoglycerol, n-C16:1) (EC 3.1.1.5), encoded by HMPREF9701_RS29395.
- 2-Acyl-sn-glycero-3-phosphoglycerol (n-C18:0) + Water => Glycerophosphoglycerol + proton + octadecanoate (n-C18:0) in the cytosol. Lysophospholipase L2 (2-acylglycerophosphoglycerol, n-C18:0) (EC 3.1.1.5), encoded by HMPREF9701_RS29395.
- 2-Acyl-sn-glycero-3-phosphoglycerol (n-C18:1) + Water => Glycerophosphoglycerol + proton + octadecenoate (n-C18:1) in the cytosol. Lysophospholipase L2 (2-acylglycerophosphoglycerol, n-C18:1) (EC 3.1.1.5), encoded by HMPREF9701_RS29395.
- N-methylethanolaminium phosphate(1-) + CTP + proton <=> CDP-N-methylethanolamine + Diphosphate in the cytosol. CTP:N-methylethanolamine-phosphate cytidylyltransferase, encoded by HMPREF9701_RS01575 or WP_016445270.1.
- Water + Serine phosphoethanolamine <=> O-phosphonatoethanaminium(1-) + proton + L-serine in the cytosol. Serine-phosphoethanolamine ethanolaminephosphohydrolase, encoded by HMPREF9701_RS05170.

Subsystem: Glycerophospholipid metabolism